Exchange/demand reaction in Klebsiella pneumoniae subsp pneumoniae KPNIH12
Subsystem of AGORA2 Klebsiella pneumoniae subsp pneumoniae KPNIH12, a genome-scale metabolic model of Klebsiella pneumoniae subsp pneumoniae KPNIH12, version 2.01. It holds 250 reactions and 117 genes.
Reactions are grouped by the subsystem they have in other AGORA2 strains.

- ATP + H2O → ADP + H+ + phosphate in the cytoplasm. Demand for ATP, Cytosolic, no gene assigned.
- → DNA replication in the cytoplasm. DNA replication, encoded by KPNIH12_RS10205 and unknown gene and (WP_002917631.1 or WP_004152207.1 or WP_002889890.1 or KPNIH12_RS26860) and unknown gene and (WP_004151531.1 or KPNIH12_RS11105) and unknown gene and KPNIH12_RS08555 and KPNIH12_RS18180 and (WP_002901763.1 or KPNIH12_RS09030) and KPNIH12_RS23850 and KPNIH12_RS11120 and KPNIH12_RS27050 and (KPNIH12_RS01045 or WP_004152654.1 or KPNIH12_RS11625 or KPNIH12_RS01005 or WP_004152644.1) and unknown gene and KPNIH12_RS18770 and unknown gene and (KPNIH12_RS15385 or WP_002913012.1) and KPNIH12_RS27015 and KPNIH12_RS17230 and KPNIH12_RS06770 and KPNIH12_RS11115 and unknown genes.
- → Protein biosynthesis in the cytoplasm. Protein biosynthesis, encoded by KPNIH12_RS02710 and KPNIH12_RS02800 and KPNIH12_RS26360 and KPNIH12_RS16320 and KPNIH12_RS26865 and KPNIH12_RS02745 and unknown gene and KPNIH12_RS03505 and KPNIH12_RS18220 and KPNIH12_RS02770 and KPNIH12_RS26080 and KPNIH12_RS02790 and KPNIH12_RS02780 and KPNIH12_RS02815 and KPNIH12_RS22490 and KPNIH12_RS14990 and (KPNIH12_RS07105 or KPNIH12_RS02955) and KPNIH12_RS15770 and KPNIH12_RS02690 and KPNIH12_RS14980 and KPNIH12_RS08630 and KPNIH12_RS03960 and KPNIH12_RS22450 and KPNIH12_RS03510 and unknown gene and KPNIH12_RS02805 and KPNIH12_RS02795 and KPNIH12_RS26255 and KPNIH12_RS02735 and KPNIH12_RS02740 and KPNIH12_RS02765 and (KPNIH12_RS30935 or KPNIH12_RS23770) and (KPNIH12_RS04790 or KPNIH12_RS20210) and KPNIH12_RS08195 and (KPNIH12_RS02660 or WP_002919147.1) and KPNIH12_RS14975 and KPNIH12_RS02750 and KPNIH12_RS08190 and KPNIH12_RS17275 and KPNIH12_RS26250 and KPNIH12_RS02720 and KPNIH12_RS07240 and KPNIH12_RS07245 and KPNIH12_RS13585 and KPNIH12_RS07550 and KPNIH12_RS14985 and KPNIH12_RS02725 and (KPNIH12_RS23765 or KPNIH12_RS10210) and KPNIH12_RS13745 and KPNIH12_RS24990 and KPNIH12_RS02730 and unknown gene and KPNIH12_RS02700 and KPNIH12_RS08205 and KPNIH12_RS02820 and KPNIH12_RS07270 and KPNIH12_RS16310 and KPNIH12_RS02785 and KPNIH12_RS24395 and KPNIH12_RS26085 and KPNIH12_RS24380 and KPNIH12_RS03500 and KPNIH12_RS07545 and KPNIH12_RS11125 and KPNIH12_RS24000 and KPNIH12_RS02705 and KPNIH12_RS08535 and KPNIH12_RS07930 and unknown gene and KPNIH12_RS02775 and KPNIH12_RS02760 and KPNIH12_RS02810 and KPNIH12_RS18780 and KPNIH12_RS21495 and KPNIH12_RS07265 and KPNIH12_RS14995 and KPNIH12_RS02755.
- → RNA transcription in the cytoplasm. RNA transcription, encoded by KPNIH12_RS26930 and KPNIH12_RS03515 and KPNIH12_RS02695 and KPNIH12_RS07695 and (KPNIH12_RS26855 or WP_004144518.1) and unknown gene and KPNIH12_RS18400 and (KPNIH12_RS26340 or WP_002918252.1) and KPNIH12_RS24385 and KPNIH12_RS03520 and unknown gene and (WP_004151535.1 or KPNIH12_RS30505) and unknown gene.
Boundary reactions, cytoplasm, leaves the system: 2-(Hydroxymethyl)phenol; 4-Hydroxy-benzyl alcohol; 5-deoxyribose; 5-Methylthio-D-ribose; S-Adenosyl-4-methylthio-2-oxobutanoate; Hydroquinone; Sodium; Biotin; 5-Deoxyadenosine; KDO(2)-lipid IV(A) with laurate; [ThiS protein].
Boundary reactions, cytoplasm, both ways: 4,5-dihydroxy-2,3-pentanedione; Produced biomass; 5,6-Dimethylbenzimidazole; Sulfur; Thiocarboxy-[ThiS protein].
Boundary reactions, extracellular, both ways: (S)-propane-1,2-diol; Propane-1,3-diol; 1,5-Diaminopentane; 2-Demethylmenaquinone 8; 2-Hydroxyphenylacetate; (3,4-dihydroxyphenyl)acetate; L-dopa; 3-Hydroxyphenylacetate; 4-Aminobutanoate; 5-Aminosalicylic Acid (Mesalamine); 5-Fluorouracil; 7-Aminoclonazepam; chenodeoxycholate; L-cysteate(1-); L-arabinitol; Acetate; N-Acetyl-5-Aminosalicylic Acid; Acetaldehyde; N-acetyl-D-glucosamine; N-Acetylisoniazid; (R)-Acetoin; Adenosine; Adenosylcobalamin; 2-Oxoglutarate; D-alanine; L-alanine; L-alanyl-L-aspartate; L-alanyl-L-glutamine; L-alanyl-L-glutamate; L-alanylglycine; L-alanyl-L-histidine; L-alanyl-L-leucine; L-alanyl-L-threonine; Allantoin; 7-Amino Nitrozepam; L-arabinose; Arabinotriose; Arbutin; L-arginine; arsenite; arsenate; L-aspartate; (R)-3-hydroxybutyrate; R R 2 3 Butanediol; butanesulfonate; benzoate; Benzamide; calcium(2+); Cob(I)alamin; Cob(II)alamin; Cadmium; cellobiose; L-cysteinylglycine; Chloramphenicol; Choline; Cholate; Citrate; Chloride; Carbon dioxide; Co2+; cytosine; Cu2+; Cytidine; Clonazepam; 2-deoxyadenosine; Deoxycytidine; Gemcitabine; 2,2-Difluorodeoxyuridine; glycochenodeoxycholate; Deoxyguanosine; 2,3-dihydroxicinnamic acid; 3-(2,3-Dihydroxyphenyl)propanoate; Diacetyl; Deoxyinosine; Dimethyl sulfide; Dimethyl sulfoxide; Dopamine; 2-deoxy-D-ribose; Deoxyuridine; Ethanolamine; ethanesulfonate; Ethanol; formaldehyde; 5-Fluorocytosine; Fe2+; Fe3+; Ferrichrome; Formate; D-Fructose; L-Fucose 1-phosphate; L-fucose; Fumarate; D-Glucose 6-phosphate; D-Galactose; D-Galactarate; D-Galactonate; galactitol; D-Galacturonate; D-Glucosamine; glycocholate; D-glucose; D-gluconate; D-glucarate(2-); D-glucuronate; L-glutamine; L-glutamate; Glycine; Glycyl-L-asparagine; Glycyl-L-aspartate; glycine betaine; Glycerol; Glycerol 3-phosphate; Gly-Cys; Glycyl-L-glutamine; Glycyl-L-glutamate; Glycylleucine; Glycyl-L-methionine; Glycylphenylalanine; Glycylproline; Glycyl-L-tyrosine; Guanosine; proton; Hydrogen; Water; Hexadecanoate (n-C16:0); hexanesulfonate; Hg2+; L-histidine; Hypoxanthine; L-isoleucine; myo-inositol; Inosine; Isethionic acid; Isoniazid; potassium; Kestose (2 fru, 1 glc inulin-type fructo-oligosaccharide); Kestopentaose (4 fru, 1 glc inulin-type fructo-oligosaccharide); Kestotetraose (3 fru, 1 glc inulin-type fructo-oligosaccharide); D-lactate; L-lactate; Lactulose; Lactose; L-leucine; L-lysine; L-malate; Maltose; Maltohexaose; maltotriose; D-Mannose; D-Mannose 6-phosphate.
Boundary reactions, extracellular, both ways: mannotriose (beta-1,4); Melibiose; methanol; D-Methionine; L-methionine; L-methionyl-L-alanine; L-methionine-R-sulfoxide; L-Methionine Sulfoxide; magnesium; methylammonium; Mn2+; D-Mannitol; 3-(n-Morpholino)Propanesulfonic Acid; Menaquinone 8; methanesulfonate; Sodium; Nicotinate; Nicotinamide; Nitrosochloramphenicol; Ammonium; nickel; NMN; Nitrite; Nitrate; Nitrazepam, Benzalin, Neozepam; O2; octadecanoate (n-C18:0); Ornithine; oxalate(2-); Lead; p-Cresol; L-phenylalanine; Protoheme; hydrogenphosphate; Pimelate; (R)-Pantothenate; Diphosphate; Phenylpropanoate; L-proline; Putrescine; R406; R788 (Fostamatinib); Raffinose; D-ribose; Riboflavin; L-Rhamnose; Salicin; D-glucitol; D-serine; L-serine; Siroheme; sulfate; Spermidine; L-Sorbose; Stachyose; Succinate; Sucrose; sulfoacetate; Taurine; taurocholate; taurochenodeoxycholate; Thiamin; L-threonine; Thymidine; trimethylamine; Trimethylamine N-oxide; Trehalose; L-tryptophan; thiosulfate(2-); tetradecanoate (n-C14:0); Tyramine; L-tyrosine; uracil; Urea; Uridine; L-valine; Xanthine; aldehydo-D-xylose; Xylooligosaccharide, xylotetraose; Zinc.

Genes: KPNIH12_RS10205, WP_002917631.1, WP_004152207.1, WP_002889890.1, KPNIH12_RS26860, WP_004151531.1, KPNIH12_RS11105, KPNIH12_RS08555, KPNIH12_RS18180, WP_002901763.1, KPNIH12_RS09030, KPNIH12_RS23850, KPNIH12_RS11120, KPNIH12_RS27050, KPNIH12_RS01045, WP_004152654.1, KPNIH12_RS11625, KPNIH12_RS01005, WP_004152644.1, KPNIH12_RS18770, KPNIH12_RS15385, WP_002913012.1, KPNIH12_RS27015, KPNIH12_RS17230, KPNIH12_RS06770, KPNIH12_RS11115, KPNIH12_RS02710, KPNIH12_RS02800, KPNIH12_RS26360, KPNIH12_RS16320, KPNIH12_RS26865, KPNIH12_RS02745, KPNIH12_RS03505, KPNIH12_RS18220, KPNIH12_RS02770, KPNIH12_RS26080, KPNIH12_RS02790, KPNIH12_RS02780, KPNIH12_RS02815, KPNIH12_RS22490, KPNIH12_RS14990, KPNIH12_RS07105, KPNIH12_RS02955, KPNIH12_RS15770, KPNIH12_RS02690, KPNIH12_RS14980, KPNIH12_RS08630, KPNIH12_RS03960, KPNIH12_RS22450, KPNIH12_RS03510, KPNIH12_RS02805, KPNIH12_RS02795, KPNIH12_RS26255, KPNIH12_RS02735, KPNIH12_RS02740, KPNIH12_RS02765, KPNIH12_RS30935, KPNIH12_RS23770, KPNIH12_RS04790, KPNIH12_RS20210, KPNIH12_RS08195, KPNIH12_RS02660, WP_002919147.1, KPNIH12_RS14975, KPNIH12_RS02750, KPNIH12_RS08190, KPNIH12_RS17275, KPNIH12_RS26250, KPNIH12_RS02720, KPNIH12_RS07240, KPNIH12_RS07245, KPNIH12_RS13585, KPNIH12_RS07550, KPNIH12_RS14985, KPNIH12_RS02725, KPNIH12_RS23765, KPNIH12_RS10210, KPNIH12_RS13745, KPNIH12_RS24990, KPNIH12_RS02730, KPNIH12_RS02700, KPNIH12_RS08205, KPNIH12_RS02820, KPNIH12_RS07270, KPNIH12_RS16310, KPNIH12_RS02785, KPNIH12_RS24395, KPNIH12_RS26085, KPNIH12_RS24380, KPNIH12_RS03500, KPNIH12_RS07545, KPNIH12_RS11125, KPNIH12_RS24000, KPNIH12_RS02705, KPNIH12_RS08535, KPNIH12_RS07930, KPNIH12_RS02775, KPNIH12_RS02760, KPNIH12_RS02810, KPNIH12_RS18780, KPNIH12_RS21495, KPNIH12_RS07265, KPNIH12_RS14995, KPNIH12_RS02755, KPNIH12_RS26930, KPNIH12_RS03515, KPNIH12_RS02695, KPNIH12_RS07695, KPNIH12_RS26855, WP_004144518.1, KPNIH12_RS18400, KPNIH12_RS26340, WP_002918252.1, KPNIH12_RS24385, KPNIH12_RS03520, WP_004151535.1, KPNIH12_RS30505